purine deoxyribonucleosides salvage in Enterococcus faecalis V583
Subsystem of Generated by homology with MetaCyc database (JunGeng/Microbiota-D3), a genome-scale metabolic model of Enterococcus faecalis V583. It holds 4 reactions and 4 genes.

- ATP + dGMP <-> ADP + dGDP in the system. dGMP kinase;deoxyguanylate kinase (EC 2.7.4.13, 2.7.4.12), encoded by NP_816736.1.
- ATP + dGDP -> ADP + dGTP in the system. dGDP kinase (EC 2.7.4.6), encoded by NP_814025.1 or NP_814769.1.
- ATP + 2'-deoxyadenosine -> ADP + dAMP + H+ in the system. 2'-deoxyadenosine kinase;2'-deoxyadenosine kinase (ATP) (EC 2.7.1.74, 2.7.1.76, 2.7.1.145), encoded by NP_814488.1.
- ATP + dADP -> ADP + dATP in the system. dADP kinase (EC 2.7.4.6), encoded by NP_814769.1.

Genes: NP_816736.1, NP_814025.1, NP_814769.1, NP_814488.1